A KEGG organism pathway
Organism: Bacillus velezensis JS25R (Prokaryotes > Bacteria > Bacilli > Bacillus)
Derived from the reference map by orthology, which does not show that the pathway is active here.

[Reaction sequence 1]
1) D-Fructose 6-phosphate => D-Glucosamine 6-phosphate. L-Glutamine + D-Fructose 6-phosphate <=> L-Glutamate + D-Glucosamine 6-phosphate (R00768, EC 2.6.1.16). Catalysed by glutamine---fructose-6-phosphate transaminase (isomerizing): glmS (NG74_00218).
2) D-Glucosamine 6-phosphate => alpha-D-Glucosamine 1-phosphate. alpha-D-Glucosamine 1-phosphate <=> D-Glucosamine 6-phosphate (R02060, EC 5.4.2.10). Catalysed by phosphoglucosamine mutase: glmM (NG74_00216).
3) alpha-D-Glucosamine 1-phosphate => N-Acetyl-alpha-D-glucosamine 1-phosphate. Acetyl-CoA + alpha-D-Glucosamine 1-phosphate <=> CoA + N-Acetyl-alpha-D-glucosamine 1-phosphate (R05332, EC 2.3.1.157). Catalysed by bifunctional UDP-N-acetylglucosamine pyrophosphorylase / glucosamine-1-phosphate N-acetyltransferase: glmU (NG74_00066).
4) N-Acetyl-alpha-D-glucosamine 1-phosphate => UDP-N-acetyl-alpha-D-glucosamine. UTP + N-Acetyl-alpha-D-glucosamine 1-phosphate <=> Diphosphate + UDP-N-acetyl-alpha-D-glucosamine (R00416, EC 2.7.7.23). Catalysed by bifunctional UDP-N-acetylglucosamine pyrophosphorylase / glucosamine-1-phosphate N-acetyltransferase: glmU.
5) UDP-N-acetyl-alpha-D-glucosamine => UDP-N-acetyl-3-(1-carboxyvinyl)-D-glucosamine. Phosphoenolpyruvate + UDP-N-acetyl-alpha-D-glucosamine <=> UDP-N-acetyl-3-(1-carboxyvinyl)-D-glucosamine + Orthophosphate (R00660, EC 2.5.1.7). Catalysed by UDP-N-acetylglucosamine 1-carboxyvinyltransferase: murAA (NG74_03568), murAB (NG74_03602).
6) UDP-N-acetyl-3-(1-carboxyvinyl)-D-glucosamine => UDP-N-acetylmuramate. UDP-N-acetylmuramate + NAD+ <=> UDP-N-acetyl-3-(1-carboxyvinyl)-D-glucosamine + NADH + H+ (R03191, EC 1.3.1.98). Catalysed by UDP-N-acetylmuramate dehydrogenase: murB (NG74_01566). Alternatively: UDP-N-acetylmuramate + NADP+ <=> UDP-N-acetyl-3-(1-carboxyvinyl)-D-glucosamine + NADPH + H+ (R03192, EC 1.3.1.98). Catalysed by UDP-N-acetylmuramate dehydrogenase: murB.

[Reaction sequence 2]
1) D-Glucose 1-phosphate => dTDP-glucose. dTTP + D-Glucose 1-phosphate <=> Diphosphate + dTDP-glucose (R02328, EC 2.7.7.24). Catalysed by glucose-1-phosphate thymidylyltransferase: rmlA (NG74_03683).
2) dTDP-glucose => dTDP-4-oxo-6-deoxy-D-glucose. dTDP-glucose <=> dTDP-4-oxo-6-deoxy-D-glucose + H2O (R06513, EC 4.2.1.46). Catalysed by dTDP-glucose 4,6-dehydratase: rfbB (NG74_03682).
3) dTDP-4-oxo-6-deoxy-D-glucose <=> dTDP-4-dehydro-beta-L-rhamnose (R06514, EC 5.1.3.13). Catalysed by dTDP-4-dehydrorhamnose 3,5-epimerase: rfbC (NG74_03680).
4) dTDP-4-dehydro-beta-L-rhamnose => dTDP-L-rhamnose. dTDP-L-rhamnose + NADP+ <=> dTDP-4-dehydro-beta-L-rhamnose + NADPH + H+ (R02777, EC 1.1.1.133). Catalysed by dTDP-4-dehydrorhamnose reductase: rmlD (NG74_03681).

[Reaction sequence 3]
1) alpha-D-Glucose => alpha-D-Glucose 6-phosphate. ATP + alpha-D-Glucose <=> ADP + alpha-D-Glucose 6-phosphate (R01786, EC 2.7.1.2). Catalysed by glucokinase: glcK (NG74_02424).
2) alpha-D-Glucose 6-phosphate => D-Glucose 1-phosphate. D-Glucose 1-phosphate <=> alpha-D-Glucose 6-phosphate (R00959, EC 5.4.2.2). Catalysed by phosphoglucomutase: pgcA (NG74_00964).
3) D-Glucose 1-phosphate => UDP-glucose. UTP + D-Glucose 1-phosphate <=> Diphosphate + UDP-glucose (R00289, EC 2.7.7.9). Catalysed by UTP--glucose-1-phosphate uridylyltransferase: gtaB_1 (NG74_01907), gtaB_2 (NG74_03458).

[Reaction sequence 4]
1) alpha-D-Galactose => alpha-D-Galactose 1-phosphate. ATP + alpha-D-Galactose <=> ADP + alpha-D-Galactose 1-phosphate (R01092, EC 2.7.1.6). Catalysed by galactokinase: galK_1 (NG74_01236), galK_2 (NG74_03718).
2) alpha-D-Galactose 1-phosphate => UDP-alpha-D-galactose. UDP-glucose + alpha-D-Galactose 1-phosphate <=> D-Glucose 1-phosphate + UDP-alpha-D-galactose (R00955, EC 2.7.7.12). Catalysed by UDPglucose--hexose-1-phosphate uridylyltransferase: galT_1 (NG74_01234), galT_2 (NG74_03717).

[Further reactions]
D-Glucose 1-phosphate => CDP-glucose. CTP + D-Glucose 1-phosphate <=> Diphosphate + CDP-glucose (R00956, EC 2.7.7.33). Catalysed by glucose-1-phosphate cytidylyltransferase: rfbF (NG74_00741).
D-Fructose 6-phosphate <=> D-Mannose 6-phosphate. D-Mannose 6-phosphate <=> D-Fructose 6-phosphate (R00772, EC 5.3.1.8). Catalysed by mannose-6-phosphate isomerase: yvyI_1 (NG74_02541), yvyI_2 (NG74_03467), gmuF (NG74_03767).
dTDP-4-amino-4,6-dideoxy-D-galactose => dTDP-4-acetamido-4,6-dideoxy-alpha-D-galactose. Acetyl-CoA + dTDP-4-amino-4,6-dideoxy-D-galactose <=> CoA + dTDP-4-acetamido-4,6-dideoxy-alpha-D-galactose (R10142, EC 2.3.1.210). Catalysed by dTDP-4-amino-4,6-dideoxy-D-galactose acyltransferase: NG74_03687.
UDP-glucose => UDP-glucuronate. UDP-glucose + H2O + 2 NAD+ <=> UDP-glucuronate + 2 NADH + 2 H+ (R00286, EC 1.1.1.22). Catalysed by UDPglucose 6-dehydrogenase: tuaD (NG74_03449), ywqF (NG74_03519).
UDP-N-acetyl-alpha-D-glucosamine <=> UDP-N-acetyl-D-mannosamine (R00420, EC 5.1.3.14). Catalysed by UDP-N-acetylglucosamine 2-epimerase (non-hydrolysing): mnaA (NG74_03457).
UDP-glucose <=> UDP-alpha-D-galactose (R00291, EC 5.1.3.2). Catalysed by UDP-glucose 4-epimerase: galE (NG74_01235), lnpD (NG74_03784).
alpha-D-Glucose 6-phosphate <=> D-Fructose 6-phosphate (R13199, EC 5.3.1.9). Catalysed by glucose-6-phosphate isomerase: pgi (NG74_02990).
D-Fructose => D-Fructose 6-phosphate. ATP + D-Fructose <=> ADP + D-Fructose 6-phosphate (R00760, EC 2.7.1.4). Catalysed by fructokinase: iolC_1 (NG74_00636), gmuE (NG74_03766).

Name of this pathway: Biosynthesis of nucleotide sugars - Bacillus velezensis JS25R
KEGG pathway bmp01250
Class: Pathway map

[Modules complete in this genome]
UDP-Glc biosynthesis, Glc => UDP-Glc (M00549)
UDP-Gal biosynthesis, Gal => UDP-Gal (M00554)
dTDP-L-Rha biosynthesis, Glc-1P => dTDP-L-Rha (M00793)
UDP-GlcNAc biosynthesis, prokaryotes, Fru-6P => UDP-GlcNAc (M00909)
UDP-MurNAc biosynthesis, Fru-6P => UDP-MurNAc (M00995)
